Aminosugar metabolism in Staphylococcus aureus subsp aureus CIG1770
Subsystem of AGORA2 Staphylococcus aureus subsp aureus CIG1770, a genome-scale metabolic model of Staphylococcus aureus subsp aureus CIG1770, version 2.01. It holds 13 reactions and 16 genes.

1. N-Acetylneuraminate lyase (ACNML), EC 4.1.3.3
   N-acetylneuraminate -> N-acetyl-D-mannosamine + Pyruvate  (cytosol)
   Genes: DH46_RS08165
   Rhea 23299; KEGG R01811; MetaNetX MNXR95296

2. N-Acetyl-D-Mannosamine Kinase (AMANK), EC 2.7.1.60
   N-acetyl-D-mannosamine + ATP -> N-acetyl-D-mannosamine 6-phosphate(2-) + ADP + H+  (cytosol)
   Genes: DH46_RS08170
   Rhea 25256; KEGG R02705; MetaNetX MNXR95805

3. N-acetylmannosamine 6-phosphate epimerase (AMANAPEr), EC 5.1.3.9
   N-acetyl-D-mannosamine 6-phosphate(2-) <-> N-acetyl-D-glucosamine 6-phosphate(2-)  (cytosol)
   Genes: DH46_RS08180
   MetaNetX MNXR81674

4. N-Acetylglucosamine-6-Phosphate Deacetylase (AGDC), EC 3.5.1.25
   N-acetyl-D-glucosamine 6-phosphate(2-) + H2O -> Acetate + D-Glucosamine 6-phosphate  (cytosol)
   Genes: DH46_RS10330
   Rhea 22939; KEGG R02059; MetaNetX MNXR95528

5. Glucosamine-6-Phosphate Deaminase (G6PDA), EC 3.5.99.6
   D-Glucosamine 6-phosphate + H2O -> D-Fructose 6-phosphate + Ammonium  (cytosol)
   Genes: DH46_RS09595
   Rhea 12175; KEGG R00765; MetaNetX MNXR99905

6. Glutamine-Fructose-6-Phosphate Transaminase (GF6PTA), EC 2.6.1.16
   D-Fructose 6-phosphate + L-glutamine -> D-Glucosamine 6-phosphate + L-glutamate  (cytosol)
   Genes: 931449.3.2757.peg
   MetaNetX MNXR100107

7. UDP-N-acetyl-D-glucosamine 2-epimerase (Hydrolysis) (UAG2EMA), EC 3.2.1.183, 5.1.3.14, 5.1.3.7
   H2O + UDP-N-acetyl-alpha-D-glucosamine(2-) <-> N-acetyl-D-mannosamine + H+ + UDP  (cytosol)
   Genes: DH46_RS18230 or DH46_RS07500 or DH46_RS07460
   KEGG R00414; MetaNetX MNXR105025

8. UDP-N-Acetylglucosamine Diphosphorylase (UAGDP), EC 2.7.7.23
   N-Acetyl-D-glucosamine 1-phosphate + H+ + UTP -> Diphosphate + UDP-N-acetyl-alpha-D-glucosamine(2-)  (cytosol)
   Genes: 931449.3.1045_5_4.peg
   MetaNetX MNXR105033

9. UDP-N-acetylglucosamine 2-epimerase (UAG2E), EC 5.1.3.14
   UDP-N-acetyl-alpha-D-glucosamine(2-) <-> UDP-N-acetyl-D-mannosamine  (cytosol)
   Genes: DH46_RS07500 or DH46_RS18230 or DH46_RS07460
   MetaNetX MNXR55976

10. beta-1,4-N-acetylmannosaminyltransferase (UACMAMAT), EC 2.4.1.187
   UDP-N-acetyl-D-mannosamine + Undecaprenyl diphospho N-acetyl-glucosamine <-> N-Acetyl-beta-D-mannosaminyl-1,4-N-acetyl-D- glucosaminyldiphosphoundecaprenol + H+ + UDP  (cytosol)
   Genes: DH46_RS09995
   MetaNetX MNXR71097

11. UDP-N-acetyl-D-mannosamine oxidoreductase (UACMAMO), EC 1.1.1.336
   H2O + 2 NAD+ + UDP-N-acetyl-D-mannosamine -> 3 H+ + 2 NADH + UDP-N-acetyl-D-mannosaminouronate  (cytosol)
   Genes: DH46_RS07495
   MetaNetX MNXR55975

12. UDP-N-Acetylglucosamine 4-Epimerase (UAG4E), EC 5.1.3.7
   UDP-N-acetyl-alpha-D-glucosamine(2-) <-> UDP-N-acetyl-D-galactosamine(2-)  (cytosol)
   Genes: DH46_RS07490 or DH46_RS06995
   MetaNetX MNXR55978

13. UDP-N-acetylglucosamine 1-carboxyvinyltransferase (EC 2.5.1.7) (UAGCVT_r)
   Phosphoenolpyruvate + UDP-N-acetyl-alpha-D-glucosamine(2-) <-> phosphate + UDP-N-acetyl-3-O-(1-carboxyvinyl)-D-glucosamine  (cytosol)
   Genes: DH46_RS18295 or DH46_RS18170
   MetaNetX MNXR55980

Genes: DH46_RS08165, DH46_RS10330, DH46_RS08180, DH46_RS08170, DH46_RS09595, 931449.3.2757.peg, DH46_RS09995, DH46_RS07495, DH46_RS07500, DH46_RS18230, DH46_RS07460, DH46_RS07490, DH46_RS06995, DH46_RS18295, DH46_RS18170, 931449.3.1045_5_4.peg